Cardiolipin Biosynthesis CL(i-12:0/i-18:0/20:0/a-21:0) (SMP0522996)

Organism: Mus musculus
Category: Metabolite Pathway / Metabolic

Description
Cardiolipin (CL) is an important component of the inner mitochondrial membrane where it constitutes about 20% of the total lipid composition. It is essential for the optimal function of numerous enzymes that are involved in mitochondrial energy metabolism (Wikipedia). Cardiolipin biosynthesis occurs mainly in the mitochondria, but there also exists an alternative synthesis route for CDP-diacylglycerol that takes place in the endoplasmic reticulum. This second route may supplement this pathway. All membrane-localized enzymes are coloured dark green in the image. First, dihydroxyacetone phosphate (or glycerone phosphate) from glycolysis is used by the cytosolic enzyme glycerol-3-phosphate dehydrogenase [NAD(+)] to synthesize sn-glycerol 3-phosphate. Second, the mitochondrial outer membrane enzyme glycerol-3-phosphate acyltransferase esterifies an acyl-group to the sn-1 position of sn-glycerol 3-phosphate to form 1-acyl-sn-glycerol 3-phosphate (lysophosphatidic acid or LPA). Third, the enzyme 1-acyl-sn-glycerol-3-phosphate acyltransferase converts LPA into phosphatidic acid (PA or 1,2-diacyl-sn-glycerol 3-phosphate) by esterifying an acyl-group to the sn-2 position of the glycerol backbone. PA is then transferred to the inner mitochondrial membrane to continue cardiolipin synthesis. Fourth, magnesium-dependent phosphatidate cytidylyltransferase catalyzes the conversion of PA into CDP-diacylglycerol. Fifth, CDP-diacylglycerol--glycerol-3-phosphate 3-phosphatidyltransferase synthesizes phosphatidylglycerophosphate (PGP). Sixth, phosphatidylglycerophosphatase and protein-tyrosine phosphatase dephosphorylates PGP to form phosphatidylglycerol (PG). Last, cardiolipin synthase catalyzes the synthesis of cardiolipin by transferring a phosphatidyl group from a second CDP-diacylglycerol to PG. It requires a divalent metal cation cofactor.

References
PMID 3027100, PMID 3755721, PMID 3015943, PMID 1721057, PMID 16682971, PMID 16141072